Path2Models BMID000000141577: Methane metabolism
Organism: Bordetella bronchiseptica (strain ATCC BAA-588 / NCTC 13252 / RB50)
29 reactions and 93 genes.
The model assigns no subsystems; reactions are grouped by the KEGG pathway of their KEGG reaction, so a group may be only a fragment of its pathway. Arrows are two-way because the pipeline did not curate directions.

- D-fructofuranose 1,6-bisphosphate(4-) <-> D-glyceraldehyde 3-phosphate + glycerone phosphate in the intracellular. D-fructose-1,6-bisphosphate D-glyceraldehyde-3-phosphate-lyase (glycerone-phosphate-forming) (EC 4.1.2.13), encoded by BB1408 or MetaCyc_BB2000_MONOMER or MetaCyc_BB3958_MONOMER or MetaCyc_BB0080_MONOMER or MetaCyc_BB1049_MONOMER or MetaCyc_BB3078_MONOMER or MetaCyc_BB3305_MONOMER or MetaCyc_BB1532_MONOMER or MetaCyc_BB1408_MONOMER.
- H2O + D-fructofuranose 1,6-bisphosphate(4-) <-> beta-D-fructofuranose 6-phosphate(2-) + phosphate in the intracellular. D-Fructose-1,6-bisphosphate 1-phosphohydrolase (EC 3.1.3.11), encoded by BB1929 or MetaCyc_BB1929_MONOMER.
- H(+) + D-fructofuranose 1,6-bisphosphate(4-) + ADP <-> ATP + beta-D-fructofuranose 6-phosphate(2-) in the intracellular. ATP:D-fructose-6-phosphate 1-phosphotransferase (EC 2.7.1.11), encoded by BB1929.
- 2-oxoglutarate + O-phospho-L-serine <-> 3-phospho-hydroxypyruvate + L-glutamate in the intracellular. 3-Phosphoserine:2-oxoglutarate aminotransferase (EC 2.6.1.52), encoded by BB3472 or MetaCyc_BB3472_MONOMER.
- H(+) + NADH(2-) + 3-phospho-hydroxypyruvate <-> 3-phospho-D-glycerate + NAD(+) in the intracellular. 3-Phospho-D-glycerate:NAD+ 2-oxidoreductase (EC 1.1.1.95), encoded by BB1529 or BB4474 or BB4731 or MetaCyc_BB4474_MONOMER or MetaCyc_BB4731_MONOMER.
- 3-phospho-D-glycerate <-> 2-phospho-D-glycerate in the intracellular. 2-Phospho-D-glycerate 2,3-phosphomutase (EC 5.4.2.1, 5.4.2.4), encoded by BB0298 or BB1449 or MetaCyc_BB0298_MONOMER or MetaCyc_BB1449_MONOMER.
- H2O + phosphoenolpyruvate <-> 2-phospho-D-glycerate in the intracellular. 2-phospho-D-glycerate hydro-lyase (phosphoenolpyruvate-forming) (EC 4.2.1.11), encoded by BB3703 or MetaCyc_BB3703_MONOMER.
- H(+) + 2-phospho-D-glycerate + ADP <-> D-glycerate + ATP in the intracellular. ATP:(R)-glycerate 2-phosphotransferase (EC 2.7.1.165, 2.7.1.31), encoded by MetaCyc_BB4099_MONOMER.
- H(+) + NADH(2-) + 3-hydroxypyruvate <-> D-glycerate + NAD(+) in the intracellular. D-Glycerate:NAD+ 2-oxidoreductase (EC 1.1.1.26, 1.1.1.29, 1.1.1.79, 1.1.1.81), encoded by BB1874.
- H(+) + NADH(2-) + oxaloacetate <-> NAD(+) + (S)-malate in the intracellular. (S)-malate:NAD+ oxidoreductase (EC 1.1.1.299, 1.1.1.37, 1.1.1.38), encoded by BB3684 or MetaCyc_BB1997_MONOMER or MetaCyc_BB3684_MONOMER.
- formate + NAD(+) <-> NADH(2-) + CO(2) in the intracellular. Formate:NAD+ oxidoreductase (EC 1.2.1.2), encoded by BB1319 or BB1321 or BB1322 or BB1323 or BB1402 or BB2121 or BB2122 or BB2124 or MetaCyc_BB2121_MONOMER or MetaCyc_BB2124_MONOMER or MetaCyc_BB1319_MONOMER or MetaCyc_BB1321_MONOMER or MetaCyc_BB1322_MONOMER or MetaCyc_BB1323_MONOMER or MetaCyc_BB1402_MONOMER.
- H(+) + oxaloacetate + phosphate <-> CO(2) + H2O + phosphoenolpyruvate in the intracellular. phosphate:oxaloacetate carboxy-lyase (adding phosphate;phosphoenolpyruvate-forming) (EC 4.1.1.31), encoded by BB0420 or BB2434.
- CO(2) + reduced ferredoxin <-> oxidized ferredoxin + H2O + carbon monoxide(1+) in the intracellular. carbon-monoxide,water:ferredoxin oxidoreductase (EC 1.2.7.4), encoded by BB0281 or BB0282 or BB0390 or BB0391 or BB0392.
- H(+) + acetyl-CoA(4-) + 5,6,7,8-tetrahydromethanopterin(3-) <-> CoA + 5-methyl-5,6,7,8-tetrahydromethanopterin + carbon monoxide(1+) in the intracellular. carbon monoxide dehydrogenase/acetyl-CoA synthase (CODH/ACS) (EC 1.2.7.4, 1.2.99.2, 2.1.1.245, 2.3.1.-, 2.3.1.169), encoded by BB0281 or BB0282 or BB0390 or BB0391 or BB0392.
- H(+) + CO(2) + reduced ferredoxin + acetyl-CoA(4-) <-> CoA + oxidized ferredoxin + pyruvate in the intracellular. pyruvate:ferredoxin 2-oxidoreductase (CoA-acetylating) (EC 1.2.7.-, 1.2.7.1), encoded by BB2536 or BB2537 or BB2538 or BB3010 or BB3667 or BB3672 or BB4695 or BB4703 or BB4704A or BB4705.
- H2O + pyruvate + ATP <-> 2 H(+) + AMP + phosphoenolpyruvate + phosphate in the intracellular. ATP:pyruvate,water phosphotransferase (EC 2.7.9.2), encoded by BB2622 or BB4098 or MetaCyc_BB2622_MONOMER.
- formate + NADP(+) <-> CO(2) + NADPH in the intracellular. formate:NADP+ oxidoreductase (EC 1.2.1.2, 1.2.1.43), encoded by BB1319 or BB1321 or BB1322 or BB1323 or BB1402 or BB2121 or BB2122 or BB2124.
- H(+) + NADH(2-) + S-formylglutathionate(1-) <-> S-(hydroxymethyl)glutathione(1-) + NAD(+) in the intracellular. S-(hydroxymethyl)glutathione dehydrogenase (EC 1.-.-.-, 1.1.1.284), encoded by BB4838.
- H(+) + NADH(2-) + formaldehyde <-> methanol + NAD(+) in the intracellular. methanol:NAD+ oxidoreductase (EC 1.1.1.244), encoded by BB4994.
- hydrogen peroxide + formaldehyde <-> methanol + dioxygen in the intracellular. Methanol:oxygen oxidereductase (EC 1.1.3.13), encoded by BB4994.
- 2 H(+) + 2 ferrocytochrome c + formaldehyde <-> methanol + 2 ferricytochrome c in the intracellular. methanol:ferricytochrome-c oxidoreductase (EC 1.1.2.7), encoded by BB4994.
- H2O + O-phospho-L-serine <-> L-serine + phosphate in the intracellular. O-phospho-L-serine phosphohydrolase (EC 3.1.3.2, 3.1.3.26, 3.1.3.3, 3.1.3.8), encoded by BB3819 or MetaCyc_BB3819_MONOMER.
- L-serine + glyoxylate <-> glycine + 3-hydroxypyruvate in the intracellular. L-Serine:glyoxylate aminotransferase (EC 2.6.1.45), encoded by BB4671 or BB0708 or BB4348 or MetaCyc_BB4671_MONOMER.
- (6R)-5,10-methylenetetrahydrofolate + H2O + glycine <-> L-serine + (6S)-5,6,7,8-tetrahydrofolate in the intracellular. 5,10-Methylenetetrahydrofolate:glycine hydroxymethyltransferase (EC 2.1.2.1), encoded by BB0708 or BB4348 or BB0854 or MetaCyc_BB4348_MONOMER or MetaCyc_BB0708_MONOMER.
- H2O + glycine + 5,10-methylenetetrahydromethanopterin(3-) <-> L-serine + 5,6,7,8-tetrahydromethanopterin(3-) in the intracellular. 5,10-methylenetetrahydromethanopterin:glycine hydroxymethyltransferase (EC 2.1.2.-, 2.1.2.1), encoded by BB0708 or BB4348.
- CoA + acetyl phosphate(2-) <-> acetyl-CoA(4-) + phosphate in the intracellular. acetyl-CoA:phosphate acetyltransferase (EC 2.3.1.8), encoded by BB1385 or MetaCyc_BB1385_MONOMER.
- diphosphate(3-) + AMP + acetyl-CoA(4-) <-> CoA + acetate + ATP in the intracellular. Acetate:CoA ligase (AMP-forming) (EC 6.2.1.1), encoded by BB0615 or BB1153 or BB3695 or BB3725 or BB4797 or MetaCyc_BB0343_MONOMER or MetaCyc_BB0657_MONOMER or MetaCyc_BB0667_MONOMER or MetaCyc_BB4808_MONOMER or MetaCyc_BB2824_MONOMER or MetaCyc_BB1153_MONOMER or MetaCyc_BB1575_MONOMER or MetaCyc_BB3725_MONOMER.
- acetyl phosphate(2-) + ADP <-> acetate + ATP in the intracellular. ATP:acetate phosphotransferase (EC 2.7.2.1, 2.7.2.15), encoded by BB1384 or MetaCyc_BB1384_MONOMER.
- H2O + S-formylglutathionate(1-) <-> H(+) + formate + glutathione in the intracellular. S-Formylglutathione hydrolase (EC 3.1.2.12), encoded by BB4837.

Genes: BB1408, MetaCyc_BB2000_MONOMER, MetaCyc_BB3958_MONOMER, MetaCyc_BB0080_MONOMER, MetaCyc_BB1049_MONOMER, MetaCyc_BB3078_MONOMER, MetaCyc_BB3305_MONOMER, MetaCyc_BB1532_MONOMER, MetaCyc_BB1408_MONOMER, BB3703, MetaCyc_BB3703_MONOMER, BB0298, BB1449, MetaCyc_BB0298_MONOMER, MetaCyc_BB1449_MONOMER, BB1929, MetaCyc_BB1929_MONOMER, BB0615, BB1153, BB3695, BB3725, BB4797, MetaCyc_BB0343_MONOMER, MetaCyc_BB0657_MONOMER, MetaCyc_BB0667_MONOMER, MetaCyc_BB4808_MONOMER, MetaCyc_BB2824_MONOMER, MetaCyc_BB1153_MONOMER, MetaCyc_BB1575_MONOMER, MetaCyc_BB3725_MONOMER, BB3684, MetaCyc_BB1997_MONOMER, MetaCyc_BB3684_MONOMER, BB4671, BB0708, BB4348, MetaCyc_BB4671_MONOMER, BB1529, BB4474, BB4731, MetaCyc_BB4474_MONOMER, MetaCyc_BB4731_MONOMER, BB3472, MetaCyc_BB3472_MONOMER, BB3819, MetaCyc_BB3819_MONOMER, BB0854, MetaCyc_BB4348_MONOMER, MetaCyc_BB0708_MONOMER, BB1874, BB1385, MetaCyc_BB1385_MONOMER, BB1384, MetaCyc_BB1384_MONOMER, BB0420, BB2434, BB2622, BB4098, MetaCyc_BB2622_MONOMER, BB1319, BB1321, BB1322, BB1323, BB1402, BB2121, BB2122, BB2124, MetaCyc_BB2121_MONOMER, MetaCyc_BB2124_MONOMER, MetaCyc_BB1319_MONOMER, MetaCyc_BB1321_MONOMER, MetaCyc_BB1322_MONOMER, MetaCyc_BB1323_MONOMER, MetaCyc_BB1402_MONOMER, BB0281, BB0282, BB0390, BB0391, BB0392, BB4837, BB4838, BB4994, BB2536, BB2537, BB2538, BB3010, BB3667, BB3672, BB4695, BB4703, BB4704A, BB4705, MetaCyc_BB4099_MONOMER